1095771.0 (lanl/friendlyNets): ubiquinol-8 biosynthesis (eukaryotic)
Organism: Ruminococcus sp. JC304
3 reactions.
The model file names no subsystems; reactions are grouped by the subsystem or pathway that their identifiers have in BiGG, VMH, KEGG or MetaCyc, so a group may be only a fragment of its pathway.

reaction | equation | compartment | EC | gene rule | PMID
rxn25474_c0: RXN-9277 | NADPH + O2 + H+ + 3-Octaprenyl-4-hydroxybenzoate => 3,4-dihydroxy-5-all-trans-octaprenylbenzoate + H2O + NADP | cytosol | 1.14.13.- | - | -
rxn22114_c0: 3-octaprenyl-4,5-dihydroxybenzoate methyltransferase | S-Adenosyl-L-methionine + 3,4-dihydroxy-5-all-trans-octaprenylbenzoate => S-Adenosyl-homocysteine + H+ + 3-(3,7,11,15,19,23-octamethyltetracosa-2,6,10,14,18,22-hexaenyl) -4-hydroxy-5-methoxy-benzoic acid | cytosol | 2.1.1.114 | - | -
rxn25479_c0: RXN-9283 | 3-(3,7,11,15,19,23-octamethyltetracosa-2,6,10,14,18,22-hexaenyl) -4-hydroxy-5-methoxy-benzoic acid + H+ => CO2 + 2-Octaprenyl-6-methoxyphenol | cytosol | 4.1.1.- | - | -